Phenylalanine metabolism in Serratia marcescens LCT SM213
Subsystem of AGORA2 Serratia marcescens LCT SM213, a genome-scale metabolic model of Serratia marcescens LCT SM213, version 2.01. It holds 15 reactions and 20 genes.

1. 3-deoxy-D-arabino-heptulosonate 7-phosphate synthetase (DDPA), EC 4.1.2.15
   D-Erythrose 4-phosphate + H2O + Phosphoenolpyruvate -> 2-Dehydro-3-deoxy-D-arabino-heptonate 7-phosphate + phosphate  (cytosol)
   Genes: unknown gene and (UUS_RS0112110 or UUS_RS0114115 or UUS_RS0107605) and unknown gene

2. 3-dehydroquinate synthase (DHQS), EC 4.2.3.4
   2-Dehydro-3-deoxy-D-arabino-heptonate 7-phosphate -> 3-Dehydroquinate + phosphate  (cytosol)
   Genes: UUS_RS0123095

3. 3-dehydroquinate dehydratase, irreversible (DHQTi), EC 4.2.1.10
   3-Dehydroquinate -> 3-Dehydroshikimate + H2O  (cytosol)
   Genes: UUS_RS0122150

4. shikimate dehydrogenase (SHK3Dr), EC 1.1.1.25
   3-Dehydroshikimate + H+ + NADPH <-> NADP+ + Shikimate  (cytosol)
   Genes: UUS_RS0122640

5. shikimate kinase (SHKK), EC 2.7.1.71
   ATP + Shikimate -> ADP + H+ + Shikimate 5-phosphate  (cytosol)
   Genes: UUS_RS0123100 or UUS_RS0113460

6. 3-phosphoshikimate 1-carboxyvinyltransferase (PSCVT), EC 2.5.1.19
   Phosphoenolpyruvate + Shikimate 5-phosphate <-> 5-O-(1-Carboxyvinyl)-3-phosphoshikimate + phosphate  (cytosol)
   Genes: UUS_RS0109865

7. chorismate synthase (CHORS), EC 4.2.3.5
   5-O-(1-Carboxyvinyl)-3-phosphoshikimate -> chorismate + phosphate  (cytosol)
   Genes: UUS_RS0101125

8. chorismate mutase (CHORM), EC 5.4.99.5
   chorismate -> Prephenate  (cytosol)
   Genes: UUS_RS0108105

9. L-arogenate:2-oxoglutarate aminotransferase (LARGNAT), EC 2.6.1.57
   L-Arogenate + Oxaloacetate <-> L-aspartate + Prephenate  (cytosol)
   Genes: UUS_RS0122335

10. prephenate dehydratase (PPNDH), EC 4.2.1.51
   H+ + Prephenate -> CO2 + H2O + keto-phenylpyruvate  (cytosol)
   Genes: UUS_RS0114105 or UUS_RS0122345

11. Phenylalanine Transaminase (PHETA1), EC 2.6.1.1, 2.6.1.42, 2.6.1.5, 2.6.1.57, 2.6.1.58, 2.6.1.9
   2-Oxoglutarate + L-phenylalanine <-> L-glutamate + keto-phenylpyruvate  (cytosol)
   Genes: UUS_RS0122335 or (UUS_RS0110365 and unknown gene) or UUS_RS0103065

12. L-Phenylalanine Carboxy-Lyase (PHYCBOXL), EC 4.1.1.28, 4.1.1.53
   H+ + L-phenylalanine -> CO2 + 2-phenylethanamine  (cytosol)
   Genes: UUS_RS0103235

13. Quinate:pyrroloquinoline-quinone 5-oxidoreductase (QUIDH), EC 1.1.99.25
   Pyrroloquinoline-quinone + Quinate -> 3-Dehydroquinate + Reduced pyrroloquinoline-quinone  (cytosol)
   Genes: UUS_RS0102605

14. Phenylacetaldehyde:NAD+ Oxidoreductase Phenylalanine Metabolism Styrene Degradation (r0545), EC 1.2.1.5
   H2O + NAD+ + phenylacetaldehyde -> 2 H+ + NADH + phenylacetate  (cytosol)
   Genes: UUS_RS0113630

15. Phenylacetate Coenzyme A Ligase (PACCOAL), EC 6.2.1.30
   ATP + CoA + phenylacetate -> AMP + phenylacetyl-CoA(4-) + Diphosphate  (cytosol)
   Genes: UUS_RS0103085

Genes: UUS_RS0108105, UUS_RS0101125, UUS_RS0112110, UUS_RS0114115, UUS_RS0107605, UUS_RS0123095, UUS_RS0122150, UUS_RS0122335, UUS_RS0103085, UUS_RS0110365, UUS_RS0103065, UUS_RS0103235, UUS_RS0114105, UUS_RS0122345, UUS_RS0109865, UUS_RS0102605, UUS_RS0122640, UUS_RS0123100, UUS_RS0113460, UUS_RS0113630